v4.1.2 (JBiaggi/GECKO): Transport, ER membrane to mitochondrial membrane
Organism: Yarrowia lipolytica
8 reactions.

reaction | equation | compartment | EC | gene rule | PMID
y103759: phosphatidate transport, ER membrane-mitochondrial membrane | phosphatidate [endoplasmic reticulum membrane] => phosphatidate [mitochondrial membrane] | several | - | - | -
y103759_REV: phosphatidate transport, ER membrane-mitochondrial membrane (reversible) | phosphatidate [mitochondrial membrane] => phosphatidate [endoplasmic reticulum membrane] | several | - | - | -
y103765: phosphatidyl-L-serine transport, ER membrane-mitochondrial membrane | phosphatidyl-L-serine [endoplasmic reticulum membrane] => phosphatidyl-L-serine [mitochondrial membrane] | several | - | - | -
y103765_REV: phosphatidyl-L-serine transport, ER membrane-mitochondrial membrane (reversible) | phosphatidyl-L-serine [mitochondrial membrane] => phosphatidyl-L-serine [endoplasmic reticulum membrane] | several | - | - | -
y103773: phosphatidylethanolamine transport, mitochondrial membrane-ER membrane | phosphatidylethanolamine [mitochondrial membrane] => phosphatidylethanolamine [endoplasmic reticulum membrane] | several | - | - | -
y103773_REV: phosphatidylethanolamine transport, mitochondrial membrane-ER membrane (reversible) | phosphatidylethanolamine [endoplasmic reticulum membrane] => phosphatidylethanolamine [mitochondrial membrane] | several | - | - | -
y103781: phosphatidylcholine transport, ER membrane-mitochondrial membrane | phosphatidylcholine [endoplasmic reticulum membrane] => phosphatidylcholine [mitochondrial membrane] | several | - | - | -
y103781_REV: phosphatidylcholine transport, ER membrane-mitochondrial membrane (reversible) | phosphatidylcholine [mitochondrial membrane] => phosphatidylcholine [endoplasmic reticulum membrane] | several | - | - | -